Phosphatidylglycerophosphatase and protein-tyrosine phosphatase 1 (gene PTPMT1, UniProt Q8WUK0, HMDBP07398, locus 11p11.2); also called PTEN-like phosphatase, Phosphoinositide lipid phosphatase, Protein-tyrosine phosphatase mitochondrial 1 (part 16 of 79)

Organism: Homo sapiens

Pathways:
Cardiolipin Biosynthesis CL(22:5(7Z,10Z,13Z,16Z,19Z)/22:6(4Z,7Z,10Z,13Z,16Z,19Z)/22:6(4Z,7Z,10Z,13Z,16Z,19Z)/22:5(7Z,10Z,13Z,16Z,19Z)) (SMP30155); Cardiolipin Biosynthesis CL(22:5(7Z,10Z,13Z,16Z,19Z)/22:6(4Z,7Z,10Z,13Z,16Z,19Z)/22:6(4Z,7Z,10Z,13Z,16Z,19Z)/22:6(4Z,7Z,10Z,13Z,16Z,19Z)) (SMP30156); Cardiolipin Biosynthesis CL(22:6(4Z,7Z,10Z,13Z,16Z,19Z)/16:0/22:6(4Z,7Z,10Z,13Z,16Z,19Z)/16:0) (SMP30157); Cardiolipin Biosynthesis CL(22:6(4Z,7Z,10Z,13Z,16Z,19Z)/16:0/22:6(4Z,7Z,10Z,13Z,16Z,19Z)/16:1(9Z)) (SMP30158); Cardiolipin Biosynthesis CL(22:6(4Z,7Z,10Z,13Z,16Z,19Z)/16:0/22:6(4Z,7Z,10Z,13Z,16Z,19Z)/18:0) (SMP30159); Cardiolipin Biosynthesis CL(22:6(4Z,7Z,10Z,13Z,16Z,19Z)/16:0/22:6(4Z,7Z,10Z,13Z,16Z,19Z)/18:1(11Z)) (SMP30160); Cardiolipin Biosynthesis CL(22:6(4Z,7Z,10Z,13Z,16Z,19Z)/16:0/22:6(4Z,7Z,10Z,13Z,16Z,19Z)/18:1(9Z)) (SMP30161); Cardiolipin Biosynthesis CL(22:6(4Z,7Z,10Z,13Z,16Z,19Z)/16:0/22:6(4Z,7Z,10Z,13Z,16Z,19Z)/18:2(9Z,12Z)) (SMP30162); Cardiolipin Biosynthesis CL(22:6(4Z,7Z,10Z,13Z,16Z,19Z)/16:0/22:6(4Z,7Z,10Z,13Z,16Z,19Z)/20:4(5Z,8Z,11Z,14Z)) (SMP30163); Cardiolipin Biosynthesis CL(22:6(4Z,7Z,10Z,13Z,16Z,19Z)/16:0/22:6(4Z,7Z,10Z,13Z,16Z,19Z)/22:5(4Z,7Z,10Z,13Z,16Z)) (SMP30164); Cardiolipin Biosynthesis CL(22:6(4Z,7Z,10Z,13Z,16Z,19Z)/16:0/22:6(4Z,7Z,10Z,13Z,16Z,19Z)/22:5(7Z,10Z,13Z,16Z,19Z)) (SMP30165); Cardiolipin Biosynthesis CL(22:6(4Z,7Z,10Z,13Z,16Z,19Z)/16:0/22:6(4Z,7Z,10Z,13Z,16Z,19Z)/22:6(4Z,7Z,10Z,13Z,16Z,19Z)) (SMP30166); Cardiolipin Biosynthesis CL(22:6(4Z,7Z,10Z,13Z,16Z,19Z)/16:1(9Z)/22:6(4Z,7Z,10Z,13Z,16Z,19Z)/16:1(9Z)) (SMP30167); Cardiolipin Biosynthesis CL(22:6(4Z,7Z,10Z,13Z,16Z,19Z)/16:1(9Z)/22:6(4Z,7Z,10Z,13Z,16Z,19Z)/18:1(11Z)) (SMP30168); Cardiolipin Biosynthesis CL(22:6(4Z,7Z,10Z,13Z,16Z,19Z)/16:1(9Z)/22:6(4Z,7Z,10Z,13Z,16Z,19Z)/18:1(9Z)) (SMP30169); Cardiolipin Biosynthesis CL(22:6(4Z,7Z,10Z,13Z,16Z,19Z)/16:1(9Z)/22:6(4Z,7Z,10Z,13Z,16Z,19Z)/18:2(9Z,12Z)) (SMP30170); Cardiolipin Biosynthesis CL(22:6(4Z,7Z,10Z,13Z,16Z,19Z)/16:1(9Z)/22:6(4Z,7Z,10Z,13Z,16Z,19Z)/20:4(5Z,8Z,11Z,14Z)) (SMP30171); Cardiolipin Biosynthesis CL(22:6(4Z,7Z,10Z,13Z,16Z,19Z)/16:1(9Z)/22:6(4Z,7Z,10Z,13Z,16Z,19Z)/22:5(4Z,7Z,10Z,13Z,16Z)) (SMP30172); Cardiolipin Biosynthesis CL(22:6(4Z,7Z,10Z,13Z,16Z,19Z)/16:1(9Z)/22:6(4Z,7Z,10Z,13Z,16Z,19Z)/22:5(7Z,10Z,13Z,16Z,19Z)) (SMP30173); Cardiolipin Biosynthesis CL(22:6(4Z,7Z,10Z,13Z,16Z,19Z)/16:1(9Z)/22:6(4Z,7Z,10Z,13Z,16Z,19Z)/22:6(4Z,7Z,10Z,13Z,16Z,19Z)) (SMP30174); Cardiolipin Biosynthesis CL(22:6(4Z,7Z,10Z,13Z,16Z,19Z)/18:0/22:6(4Z,7Z,10Z,13Z,16Z,19Z)/16:1(9Z)) (SMP30175); Cardiolipin Biosynthesis CL(22:6(4Z,7Z,10Z,13Z,16Z,19Z)/18:0/22:6(4Z,7Z,10Z,13Z,16Z,19Z)/18:0) (SMP30176); Cardiolipin Biosynthesis CL(22:6(4Z,7Z,10Z,13Z,16Z,19Z)/18:0/22:6(4Z,7Z,10Z,13Z,16Z,19Z)/18:1(11Z)) (SMP30177); Cardiolipin Biosynthesis CL(22:6(4Z,7Z,10Z,13Z,16Z,19Z)/18:0/22:6(4Z,7Z,10Z,13Z,16Z,19Z)/18:1(9Z)) (SMP30178); Cardiolipin Biosynthesis CL(22:6(4Z,7Z,10Z,13Z,16Z,19Z)/18:0/22:6(4Z,7Z,10Z,13Z,16Z,19Z)/18:2(9Z,12Z)) (SMP30179); Cardiolipin Biosynthesis CL(22:6(4Z,7Z,10Z,13Z,16Z,19Z)/18:0/22:6(4Z,7Z,10Z,13Z,16Z,19Z)/20:4(5Z,8Z,11Z,14Z)) (SMP30180); Cardiolipin Biosynthesis CL(22:6(4Z,7Z,10Z,13Z,16Z,19Z)/18:0/22:6(4Z,7Z,10Z,13Z,16Z,19Z)/22:5(4Z,7Z,10Z,13Z,16Z)) (SMP30181); Cardiolipin Biosynthesis CL(22:6(4Z,7Z,10Z,13Z,16Z,19Z)/18:0/22:6(4Z,7Z,10Z,13Z,16Z,19Z)/22:5(7Z,10Z,13Z,16Z,19Z)) (SMP30182); Cardiolipin Biosynthesis CL(22:6(4Z,7Z,10Z,13Z,16Z,19Z)/18:0/22:6(4Z,7Z,10Z,13Z,16Z,19Z)/22:6(4Z,7Z,10Z,13Z,16Z,19Z)) (SMP30183); Cardiolipin Biosynthesis CL(22:6(4Z,7Z,10Z,13Z,16Z,19Z)/18:1(11Z)/22:6(4Z,7Z,10Z,13Z,16Z,19Z)/18:1(11Z)) (SMP30184); Cardiolipin Biosynthesis CL(22:6(4Z,7Z,10Z,13Z,16Z,19Z)/18:1(11Z)/22:6(4Z,7Z,10Z,13Z,16Z,19Z)/18:1(9Z)) (SMP30185); Cardiolipin Biosynthesis CL(22:6(4Z,7Z,10Z,13Z,16Z,19Z)/18:1(11Z)/22:6(4Z,7Z,10Z,13Z,16Z,19Z)/18:2(9Z,12Z)) (SMP30186); Cardiolipin Biosynthesis CL(22:6(4Z,7Z,10Z,13Z,16Z,19Z)/18:1(11Z)/22:6(4Z,7Z,10Z,13Z,16Z,19Z)/20:4(5Z,8Z,11Z,14Z)) (SMP30187); Cardiolipin Biosynthesis CL(22:6(4Z,7Z,10Z,13Z,16Z,19Z)/18:1(11Z)/22:6(4Z,7Z,10Z,13Z,16Z,19Z)/22:5(4Z,7Z,10Z,13Z,16Z)) (SMP30188); Cardiolipin Biosynthesis CL(22:6(4Z,7Z,10Z,13Z,16Z,19Z)/18:1(11Z)/22:6(4Z,7Z,10Z,13Z,16Z,19Z)/22:5(7Z,10Z,13Z,16Z,19Z)) (SMP30189); Cardiolipin Biosynthesis CL(22:6(4Z,7Z,10Z,13Z,16Z,19Z)/18:1(11Z)/22:6(4Z,7Z,10Z,13Z,16Z,19Z)/22:6(4Z,7Z,10Z,13Z,16Z,19Z)) (SMP30190); Cardiolipin Biosynthesis CL(22:6(4Z,7Z,10Z,13Z,16Z,19Z)/18:1(9Z)/22:6(4Z,7Z,10Z,13Z,16Z,19Z)/18:1(9Z)) (SMP30191); Cardiolipin Biosynthesis CL(22:6(4Z,7Z,10Z,13Z,16Z,19Z)/18:1(9Z)/22:6(4Z,7Z,10Z,13Z,16Z,19Z)/18:2(9Z,12Z)) (SMP30192); Cardiolipin Biosynthesis CL(22:6(4Z,7Z,10Z,13Z,16Z,19Z)/18:1(9Z)/22:6(4Z,7Z,10Z,13Z,16Z,19Z)/20:4(5Z,8Z,11Z,14Z)) (SMP30193); Cardiolipin Biosynthesis CL(22:6(4Z,7Z,10Z,13Z,16Z,19Z)/18:1(9Z)/22:6(4Z,7Z,10Z,13Z,16Z,19Z)/22:5(4Z,7Z,10Z,13Z,16Z)) (SMP30194); Cardiolipin Biosynthesis CL(22:6(4Z,7Z,10Z,13Z,16Z,19Z)/18:1(9Z)/22:6(4Z,7Z,10Z,13Z,16Z,19Z)/22:5(7Z,10Z,13Z,16Z,19Z)) (SMP30195); Cardiolipin Biosynthesis CL(22:6(4Z,7Z,10Z,13Z,16Z,19Z)/18:1(9Z)/22:6(4Z,7Z,10Z,13Z,16Z,19Z)/22:6(4Z,7Z,10Z,13Z,16Z,19Z)) (SMP30196); Cardiolipin Biosynthesis CL(22:6(4Z,7Z,10Z,13Z,16Z,19Z)/18:2(9Z,12Z)/18:1(11Z)/16:1(9Z)) (SMP30197); Cardiolipin Biosynthesis CL(22:6(4Z,7Z,10Z,13Z,16Z,19Z)/18:2(9Z,12Z)/18:1(11Z)/18:1(11Z)) (SMP30198); Cardiolipin Biosynthesis CL(22:6(4Z,7Z,10Z,13Z,16Z,19Z)/18:2(9Z,12Z)/18:1(11Z)/18:1(9Z)) (SMP30199); Cardiolipin Biosynthesis CL(22:6(4Z,7Z,10Z,13Z,16Z,19Z)/18:2(9Z,12Z)/18:1(9Z)/16:1(9Z)) (SMP30200); Cardiolipin Biosynthesis CL(22:6(4Z,7Z,10Z,13Z,16Z,19Z)/18:2(9Z,12Z)/18:1(9Z)/18:1(11Z)) (SMP30201); Cardiolipin Biosynthesis CL(22:6(4Z,7Z,10Z,13Z,16Z,19Z)/18:2(9Z,12Z)/18:1(9Z)/18:1(9Z)) (SMP30202); Cardiolipin Biosynthesis CL(22:6(4Z,7Z,10Z,13Z,16Z,19Z)/18:2(9Z,12Z)/18:2(9Z,12Z)/16:1(9Z)) (SMP30203); Cardiolipin Biosynthesis CL(22:6(4Z,7Z,10Z,13Z,16Z,19Z)/18:2(9Z,12Z)/18:2(9Z,12Z)/18:1(11Z)) (SMP30204); Cardiolipin Biosynthesis CL(22:6(4Z,7Z,10Z,13Z,16Z,19Z)/18:2(9Z,12Z)/18:2(9Z,12Z)/18:1(9Z)) (SMP30205); Cardiolipin Biosynthesis CL(22:6(4Z,7Z,10Z,13Z,16Z,19Z)/18:2(9Z,12Z)/18:2(9Z,12Z)/18:2(9Z,12Z)) (SMP30206); Cardiolipin Biosynthesis CL(22:6(4Z,7Z,10Z,13Z,16Z,19Z)/18:2(9Z,12Z)/22:6(4Z,7Z,10Z,13Z,16Z,19Z)/18:2(9Z,12Z)) (SMP30207); Cardiolipin Biosynthesis CL(22:6(4Z,7Z,10Z,13Z,16Z,19Z)/18:2(9Z,12Z)/22:6(4Z,7Z,10Z,13Z,16Z,19Z)/20:4(5Z,8Z,11Z,14Z)) (SMP30208); Cardiolipin Biosynthesis CL(22:6(4Z,7Z,10Z,13Z,16Z,19Z)/18:2(9Z,12Z)/22:6(4Z,7Z,10Z,13Z,16Z,19Z)/22:5(4Z,7Z,10Z,13Z,16Z)) (SMP30209); Cardiolipin Biosynthesis CL(22:6(4Z,7Z,10Z,13Z,16Z,19Z)/18:2(9Z,12Z)/22:6(4Z,7Z,10Z,13Z,16Z,19Z)/22:5(7Z,10Z,13Z,16Z,19Z)) (SMP30210); Cardiolipin Biosynthesis CL(22:6(4Z,7Z,10Z,13Z,16Z,19Z)/18:2(9Z,12Z)/22:6(4Z,7Z,10Z,13Z,16Z,19Z)/22:6(4Z,7Z,10Z,13Z,16Z,19Z)) (SMP30211); Cardiolipin Biosynthesis CL(22:6(4Z,7Z,10Z,13Z,16Z,19Z)/20:2(11Z,14Z)/18:2(9Z,12Z)/18:2(9Z,12Z)) (SMP30212); Cardiolipin Biosynthesis CL(22:6(4Z,7Z,10Z,13Z,16Z,19Z)/20:3(5Z,8Z,11Z)/18:2(9Z,12Z)/18:1(11Z)) (SMP30213); Cardiolipin Biosynthesis CL(22:6(4Z,7Z,10Z,13Z,16Z,19Z)/20:3(5Z,8Z,11Z)/18:2(9Z,12Z)/18:1(9Z)) (SMP30214); Cardiolipin Biosynthesis CL(22:6(4Z,7Z,10Z,13Z,16Z,19Z)/20:3(5Z,8Z,11Z)/18:2(9Z,12Z)/18:2(9Z,12Z)) (SMP30215); Cardiolipin Biosynthesis CL(22:6(4Z,7Z,10Z,13Z,16Z,19Z)/20:3(8Z,11Z,14Z)/18:2(9Z,12Z)/18:1(11Z)) (SMP30216); Cardiolipin Biosynthesis CL(22:6(4Z,7Z,10Z,13Z,16Z,19Z)/20:3(8Z,11Z,14Z)/18:2(9Z,12Z)/18:1(9Z)) (SMP30217); Cardiolipin Biosynthesis CL(22:6(4Z,7Z,10Z,13Z,16Z,19Z)/20:3(8Z,11Z,14Z)/18:2(9Z,12Z)/18:2(9Z,12Z)) (SMP30218); Cardiolipin Biosynthesis CL(22:6(4Z,7Z,10Z,13Z,16Z,19Z)/20:4(5Z,8Z,11Z,14Z)/18:3(6Z,9Z,12Z)/18:2(9Z,12Z)) (SMP30219); Cardiolipin Biosynthesis CL(22:6(4Z,7Z,10Z,13Z,16Z,19Z)/20:4(5Z,8Z,11Z,14Z)/18:3(9Z,12Z,15Z)/18:2(9Z,12Z)) (SMP30220); Cardiolipin Biosynthesis CL(22:6(4Z,7Z,10Z,13Z,16Z,19Z)/20:4(5Z,8Z,11Z,14Z)/22:6(4Z,7Z,10Z,13Z,16Z,19Z)/20:4(5Z,8Z,11Z,14Z)) (SMP30221); Cardiolipin Biosynthesis CL(22:6(4Z,7Z,10Z,13Z,16Z,19Z)/20:4(5Z,8Z,11Z,14Z)/22:6(4Z,7Z,10Z,13Z,16Z,19Z)/22:5(4Z,7Z,10Z,13Z,16Z)) (SMP30222); Cardiolipin Biosynthesis CL(22:6(4Z,7Z,10Z,13Z,16Z,19Z)/20:4(5Z,8Z,11Z,14Z)/22:6(4Z,7Z,10Z,13Z,16Z,19Z)/22:5(7Z,10Z,13Z,16Z,19Z)) (SMP30223); Cardiolipin Biosynthesis CL(22:6(4Z,7Z,10Z,13Z,16Z,19Z)/20:4(5Z,8Z,11Z,14Z)/22:6(4Z,7Z,10Z,13Z,16Z,19Z)/22:6(4Z,7Z,10Z,13Z,16Z,19Z)) (SMP30224); Cardiolipin Biosynthesis CL(22:6(4Z,7Z,10Z,13Z,16Z,19Z)/20:4(8Z,11Z,14Z,17Z)/18:3(6Z,9Z,12Z)/18:2(9Z,12Z)) (SMP30225); Cardiolipin Biosynthesis CL(22:6(4Z,7Z,10Z,13Z,16Z,19Z)/20:4(8Z,11Z,14Z,17Z)/18:3(9Z,12Z,15Z)/18:2(9Z,12Z)) (SMP30226); Cardiolipin Biosynthesis CL(22:6(4Z,7Z,10Z,13Z,16Z,19Z)/22:5(4Z,7Z,10Z,13Z,16Z)/22:6(4Z,7Z,10Z,13Z,16Z,19Z)/22:5(4Z,7Z,10Z,13Z,16Z)) (SMP30227); Cardiolipin Biosynthesis CL(22:6(4Z,7Z,10Z,13Z,16Z,19Z)/22:5(4Z,7Z,10Z,13Z,16Z)/22:6(4Z,7Z,10Z,13Z,16Z,19Z)/22:5(7Z,10Z,13Z,16Z,19Z)) (SMP30228); Cardiolipin Biosynthesis CL(22:6(4Z,7Z,10Z,13Z,16Z,19Z)/22:5(4Z,7Z,10Z,13Z,16Z)/22:6(4Z,7Z,10Z,13Z,16Z,19Z)/22:6(4Z,7Z,10Z,13Z,16Z,19Z)) (SMP30229); Cardiolipin Biosynthesis CL(22:6(4Z,7Z,10Z,13Z,16Z,19Z)/22:5(7Z,10Z,13Z,16Z,19Z)/22:6(4Z,7Z,10Z,13Z,16Z,19Z)/22:5(7Z,10Z,13Z,16Z,19Z)) (SMP30230); Cardiolipin Biosynthesis CL(22:6(4Z,7Z,10Z,13Z,16Z,19Z)/22:5(7Z,10Z,13Z,16Z,19Z)/22:6(4Z,7Z,10Z,13Z,16Z,19Z)/22:6(4Z,7Z,10Z,13Z,16Z,19Z)) (SMP30231); Cardiolipin Biosynthesis CL(22:6(4Z,7Z,10Z,13Z,16Z,19Z)/22:6(4Z,7Z,10Z,13Z,16Z,19Z)/18:2(9Z,12Z)/18:2(9Z,12Z)) (SMP30232); Cardiolipin Biosynthesis CL(22:6(4Z,7Z,10Z,13Z,16Z,19Z)/22:6(4Z,7Z,10Z,13Z,16Z,19Z)/22:6(4Z,7Z,10Z,13Z,16Z,19Z)/22:6(4Z,7Z,10Z,13Z,16Z,19Z)) (SMP30233); Cardiolipin Biosynthesis CL(a-13:0/18:2(9Z,11Z)/18:2(9Z,11Z)/18:2(9Z,11Z)) (SMP43322); Cardiolipin Biosynthesis CL(a-13:0/18:2(9Z,11Z)/18:2(9Z,11Z)/a-13:0) (SMP43323); Cardiolipin Biosynthesis CL(a-13:0/18:2(9Z,11Z)/18:2(9Z,11Z)/a-15:0) (SMP43324); Cardiolipin Biosynthesis CL(a-13:0/18:2(9Z,11Z)/18:2(9Z,11Z)/a-17:0) (SMP43325); Cardiolipin Biosynthesis CL(a-13:0/18:2(9Z,11Z)/18:2(9Z,11Z)/a-21:0) (SMP43326); Cardiolipin Biosynthesis CL(a-13:0/18:2(9Z,11Z)/18:2(9Z,11Z)/a-25:0) (SMP43327); Cardiolipin Biosynthesis CL(a-13:0/18:2(9Z,11Z)/18:2(9Z,11Z)/i-12:0) (SMP43328); Cardiolipin Biosynthesis CL(a-13:0/18:2(9Z,11Z)/18:2(9Z,11Z)/i-13:0) (SMP43329); Cardiolipin Biosynthesis CL(a-13:0/18:2(9Z,11Z)/18:2(9Z,11Z)/i-14:0) (SMP43330); Cardiolipin Biosynthesis CL(a-13:0/18:2(9Z,11Z)/18:2(9Z,11Z)/i-15:0) (SMP43331); Cardiolipin Biosynthesis CL(a-13:0/18:2(9Z,11Z)/18:2(9Z,11Z)/i-16:0) (SMP43332); Cardiolipin Biosynthesis CL(a-13:0/18:2(9Z,11Z)/18:2(9Z,11Z)/i-17:0) (SMP43333); Cardiolipin Biosynthesis CL(a-13:0/18:2(9Z,11Z)/18:2(9Z,11Z)/i-18:0) (SMP43334); Cardiolipin Biosynthesis CL(a-13:0/18:2(9Z,11Z)/18:2(9Z,11Z)/i-19:0) (SMP43335); Cardiolipin Biosynthesis CL(a-13:0/18:2(9Z,11Z)/18:2(9Z,11Z)/i-20:0) (SMP43336); Cardiolipin Biosynthesis CL(a-13:0/18:2(9Z,11Z)/18:2(9Z,11Z)/i-21:0) (SMP43337); Cardiolipin Biosynthesis CL(a-13:0/18:2(9Z,11Z)/18:2(9Z,11Z)/i-22:0) (SMP43338); Cardiolipin Biosynthesis CL(a-13:0/18:2(9Z,11Z)/18:2(9Z,11Z)/i-24:0) (SMP43339); Cardiolipin Biosynthesis CL(a-13:0/18:2(9Z,11Z)/a-13:0/18:2(9Z,11Z)) (SMP43340); Cardiolipin Biosynthesis CL(a-13:0/18:2(9Z,11Z)/a-13:0/a-13:0) (SMP43341); Cardiolipin Biosynthesis CL(a-13:0/18:2(9Z,11Z)/a-13:0/a-15:0) (SMP43342); Cardiolipin Biosynthesis CL(a-13:0/18:2(9Z,11Z)/a-13:0/a-17:0) (SMP43343); Cardiolipin Biosynthesis CL(a-13:0/18:2(9Z,11Z)/a-13:0/a-21:0) (SMP43344); Cardiolipin Biosynthesis CL(a-13:0/18:2(9Z,11Z)/a-13:0/a-25:0) (SMP43345); Cardiolipin Biosynthesis CL(a-13:0/18:2(9Z,11Z)/a-13:0/i-12:0) (SMP43346); Cardiolipin Biosynthesis CL(a-13:0/18:2(9Z,11Z)/a-13:0/i-13:0) (SMP43347); Cardiolipin Biosynthesis CL(a-13:0/18:2(9Z,11Z)/a-13:0/i-14:0) (SMP43348); Cardiolipin Biosynthesis CL(a-13:0/18:2(9Z,11Z)/a-13:0/i-15:0) (SMP43349); Cardiolipin Biosynthesis CL(a-13:0/18:2(9Z,11Z)/a-13:0/i-16:0) (SMP43350); Cardiolipin Biosynthesis CL(a-13:0/18:2(9Z,11Z)/a-13:0/i-17:0) (SMP43351); Cardiolipin Biosynthesis CL(a-13:0/18:2(9Z,11Z)/a-13:0/i-18:0) (SMP43352); Cardiolipin Biosynthesis CL(a-13:0/18:2(9Z,11Z)/a-13:0/i-19:0) (SMP43353); Cardiolipin Biosynthesis CL(a-13:0/18:2(9Z,11Z)/a-13:0/i-20:0) (SMP43354); Cardiolipin Biosynthesis CL(a-13:0/18:2(9Z,11Z)/a-13:0/i-21:0) (SMP43355); Cardiolipin Biosynthesis CL(a-13:0/18:2(9Z,11Z)/a-13:0/i-22:0) (SMP43356); Cardiolipin Biosynthesis CL(a-13:0/18:2(9Z,11Z)/a-13:0/i-24:0) (SMP43357); Cardiolipin Biosynthesis CL(a-13:0/18:2(9Z,11Z)/a-15:0/18:2(9Z,11Z)) (SMP43358); Cardiolipin Biosynthesis CL(a-13:0/18:2(9Z,11Z)/a-15:0/a-13:0) (SMP43359); Cardiolipin Biosynthesis CL(a-13:0/18:2(9Z,11Z)/a-15:0/a-15:0) (SMP43360); Cardiolipin Biosynthesis CL(a-13:0/18:2(9Z,11Z)/a-15:0/a-17:0) (SMP43361); Cardiolipin Biosynthesis CL(a-13:0/18:2(9Z,11Z)/a-15:0/a-21:0) (SMP43362); Cardiolipin Biosynthesis CL(a-13:0/18:2(9Z,11Z)/a-15:0/a-25:0) (SMP43363); Cardiolipin Biosynthesis CL(a-13:0/18:2(9Z,11Z)/a-15:0/i-12:0) (SMP43364); Cardiolipin Biosynthesis CL(a-13:0/18:2(9Z,11Z)/a-15:0/i-13:0) (SMP43365); Cardiolipin Biosynthesis CL(a-13:0/18:2(9Z,11Z)/a-15:0/i-14:0) (SMP43366); Cardiolipin Biosynthesis CL(a-13:0/18:2(9Z,11Z)/a-15:0/i-15:0) (SMP43367); Cardiolipin Biosynthesis CL(a-13:0/18:2(9Z,11Z)/a-15:0/i-16:0) (SMP43368); Cardiolipin Biosynthesis CL(a-13:0/18:2(9Z,11Z)/a-15:0/i-17:0) (SMP43369); Cardiolipin Biosynthesis CL(a-13:0/18:2(9Z,11Z)/a-15:0/i-18:0) (SMP43370); Cardiolipin Biosynthesis CL(a-13:0/18:2(9Z,11Z)/a-15:0/i-19:0) (SMP43371); Cardiolipin Biosynthesis CL(a-13:0/18:2(9Z,11Z)/a-15:0/i-20:0) (SMP43372); Cardiolipin Biosynthesis CL(a-13:0/18:2(9Z,11Z)/a-15:0/i-21:0) (SMP43373); Cardiolipin Biosynthesis CL(a-13:0/18:2(9Z,11Z)/a-15:0/i-22:0) (SMP43374); Cardiolipin Biosynthesis CL(a-13:0/18:2(9Z,11Z)/a-15:0/i-24:0) (SMP43375); Cardiolipin Biosynthesis CL(a-13:0/18:2(9Z,11Z)/a-17:0/18:2(9Z,11Z)) (SMP43376); Cardiolipin Biosynthesis CL(a-13:0/18:2(9Z,11Z)/a-17:0/a-13:0) (SMP43377); Cardiolipin Biosynthesis CL(a-13:0/18:2(9Z,11Z)/a-17:0/a-15:0) (SMP43378); Cardiolipin Biosynthesis CL(a-13:0/18:2(9Z,11Z)/a-17:0/a-17:0) (SMP43379); Cardiolipin Biosynthesis CL(a-13:0/18:2(9Z,11Z)/a-17:0/a-21:0) (SMP43380); Cardiolipin Biosynthesis CL(a-13:0/18:2(9Z,11Z)/a-17:0/a-25:0) (SMP43381); Cardiolipin Biosynthesis CL(a-13:0/18:2(9Z,11Z)/a-17:0/i-12:0) (SMP43382); Cardiolipin Biosynthesis CL(a-13:0/18:2(9Z,11Z)/a-17:0/i-13:0) (SMP43383); Cardiolipin Biosynthesis CL(a-13:0/18:2(9Z,11Z)/a-17:0/i-14:0) (SMP43384); Cardiolipin Biosynthesis CL(a-13:0/18:2(9Z,11Z)/a-17:0/i-15:0) (SMP43385); Cardiolipin Biosynthesis CL(a-13:0/18:2(9Z,11Z)/a-17:0/i-17:0) (SMP43386); Cardiolipin Biosynthesis CL(a-13:0/18:2(9Z,11Z)/a-17:0/i-18:0) (SMP43387); Cardiolipin Biosynthesis CL(a-13:0/18:2(9Z,11Z)/a-17:0/i-19:0) (SMP43388); Cardiolipin Biosynthesis CL(a-13:0/18:2(9Z,11Z)/a-17:0/i-20:0) (SMP43389); Cardiolipin Biosynthesis CL(a-13:0/18:2(9Z,11Z)/a-17:0/i-21:0) (SMP43390); Cardiolipin Biosynthesis CL(a-13:0/18:2(9Z,11Z)/a-17:0/i-22:0) (SMP43391); Cardiolipin Biosynthesis CL(a-13:0/18:2(9Z,11Z)/a-17:0/i-24:0) (SMP43392); Cardiolipin Biosynthesis CL(a-13:0/18:2(9Z,11Z)/a-21:0/18:2(9Z,11Z)) (SMP43393); Cardiolipin Biosynthesis CL(a-13:0/18:2(9Z,11Z)/a-21:0/a-13:0) (SMP43394); Cardiolipin Biosynthesis CL(a-13:0/18:2(9Z,11Z)/a-21:0/a-15:0) (SMP43395); Cardiolipin Biosynthesis CL(a-13:0/18:2(9Z,11Z)/a-21:0/a-17:0) (SMP43396); Cardiolipin Biosynthesis CL(a-13:0/18:2(9Z,11Z)/a-21:0/a-21:0) (SMP43397); Cardiolipin Biosynthesis CL(a-13:0/18:2(9Z,11Z)/a-21:0/a-25:0) (SMP43398); Cardiolipin Biosynthesis CL(a-13:0/18:2(9Z,11Z)/a-21:0/i-12:0) (SMP43399); Cardiolipin Biosynthesis CL(a-13:0/18:2(9Z,11Z)/a-21:0/i-13:0) (SMP43400); Cardiolipin Biosynthesis CL(a-13:0/18:2(9Z,11Z)/a-21:0/i-14:0) (SMP43401); Cardiolipin Biosynthesis CL(a-13:0/18:2(9Z,11Z)/a-21:0/i-15:0) (SMP43402); Cardiolipin Biosynthesis CL(a-13:0/18:2(9Z,11Z)/a-21:0/i-16:0) (SMP43403); Cardiolipin Biosynthesis CL(a-13:0/18:2(9Z,11Z)/a-21:0/i-17:0) (SMP43404); Cardiolipin Biosynthesis CL(a-13:0/18:2(9Z,11Z)/a-21:0/i-18:0) (SMP43405); Cardiolipin Biosynthesis CL(a-13:0/18:2(9Z,11Z)/a-21:0/i-19:0) (SMP43406); Cardiolipin Biosynthesis CL(a-13:0/18:2(9Z,11Z)/a-21:0/i-20:0) (SMP43407); Cardiolipin Biosynthesis CL(a-13:0/18:2(9Z,11Z)/a-21:0/i-21:0) (SMP43408); Cardiolipin Biosynthesis CL(a-13:0/18:2(9Z,11Z)/a-21:0/i-22:0) (SMP43409); Cardiolipin Biosynthesis CL(a-13:0/18:2(9Z,11Z)/a-21:0/i-24:0) (SMP43410); Cardiolipin Biosynthesis CL(a-13:0/18:2(9Z,11Z)/a-25:0/18:2(9Z,11Z)) (SMP43411); Cardiolipin Biosynthesis CL(a-13:0/18:2(9Z,11Z)/a-25:0/a-13:0) (SMP43412); Cardiolipin Biosynthesis CL(a-13:0/18:2(9Z,11Z)/a-25:0/a-15:0) (SMP43413); Cardiolipin Biosynthesis CL(a-13:0/18:2(9Z,11Z)/a-25:0/a-17:0) (SMP43414); Cardiolipin Biosynthesis CL(a-13:0/18:2(9Z,11Z)/a-25:0/a-21:0) (SMP43415); Cardiolipin Biosynthesis CL(a-13:0/18:2(9Z,11Z)/a-25:0/a-25:0) (SMP43416); Cardiolipin Biosynthesis CL(a-13:0/18:2(9Z,11Z)/a-25:0/i-12:0) (SMP43417); Cardiolipin Biosynthesis CL(a-13:0/18:2(9Z,11Z)/a-25:0/i-13:0) (SMP43418); Cardiolipin Biosynthesis CL(a-13:0/18:2(9Z,11Z)/a-25:0/i-14:0) (SMP43419); Cardiolipin Biosynthesis CL(a-13:0/18:2(9Z,11Z)/a-25:0/i-15:0) (SMP43420); Cardiolipin Biosynthesis CL(a-13:0/18:2(9Z,11Z)/a-25:0/i-16:0) (SMP43421); Cardiolipin Biosynthesis CL(a-13:0/18:2(9Z,11Z)/a-25:0/i-17:0) (SMP43422); Cardiolipin Biosynthesis CL(a-13:0/18:2(9Z,11Z)/a-25:0/i-18:0) (SMP43423); Cardiolipin Biosynthesis CL(a-13:0/18:2(9Z,11Z)/a-25:0/i-19:0) (SMP43424); Cardiolipin Biosynthesis CL(a-13:0/18:2(9Z,11Z)/a-25:0/i-20:0) (SMP43425); Cardiolipin Biosynthesis CL(a-13:0/18:2(9Z,11Z)/a-25:0/i-21:0) (SMP43426); Cardiolipin Biosynthesis CL(a-13:0/18:2(9Z,11Z)/a-25:0/i-22:0) (SMP43427); Cardiolipin Biosynthesis CL(a-13:0/18:2(9Z,11Z)/a-25:0/i-24:0) (SMP43428); Cardiolipin Biosynthesis CL(a-13:0/18:2(9Z,11Z)/i-12:0/18:2(9Z,11Z)) (SMP43429); Cardiolipin Biosynthesis CL(a-13:0/18:2(9Z,11Z)/i-12:0/a-13:0) (SMP43430); Cardiolipin Biosynthesis CL(a-13:0/18:2(9Z,11Z)/i-12:0/a-15:0) (SMP43431); Cardiolipin Biosynthesis CL(a-13:0/18:2(9Z,11Z)/i-12:0/a-17:0) (SMP43432); Cardiolipin Biosynthesis CL(a-13:0/18:2(9Z,11Z)/i-12:0/a-21:0) (SMP43433); Cardiolipin Biosynthesis CL(a-13:0/18:2(9Z,11Z)/i-12:0/a-25:0) (SMP43434); Cardiolipin Biosynthesis CL(a-13:0/18:2(9Z,11Z)/i-12:0/i-12:0) (SMP43435); Cardiolipin Biosynthesis CL(a-13:0/18:2(9Z,11Z)/i-12:0/i-13:0) (SMP43436); Cardiolipin Biosynthesis CL(a-13:0/18:2(9Z,11Z)/i-12:0/i-14:0) (SMP43437); Cardiolipin Biosynthesis CL(a-13:0/18:2(9Z,11Z)/i-12:0/i-15:0) (SMP43438); Cardiolipin Biosynthesis CL(a-13:0/18:2(9Z,11Z)/i-12:0/i-16:0) (SMP43439); Cardiolipin Biosynthesis CL(a-13:0/18:2(9Z,11Z)/i-12:0/i-17:0) (SMP43440); Cardiolipin Biosynthesis CL(a-13:0/18:2(9Z,11Z)/i-12:0/i-18:0) (SMP43441); Cardiolipin Biosynthesis CL(a-13:0/18:2(9Z,11Z)/i-12:0/i-19:0) (SMP43442); Cardiolipin Biosynthesis CL(a-13:0/18:2(9Z,11Z)/i-12:0/i-20:0) (SMP43443); Cardiolipin Biosynthesis CL(a-13:0/18:2(9Z,11Z)/i-12:0/i-21:0) (SMP43444); Cardiolipin Biosynthesis CL(a-13:0/18:2(9Z,11Z)/i-12:0/i-22:0) (SMP43445); Cardiolipin Biosynthesis CL(a-13:0/18:2(9Z,11Z)/i-12:0/i-24:0) (SMP43446); Cardiolipin Biosynthesis CL(a-13:0/18:2(9Z,11Z)/i-13:0/18:2(9Z,11Z)) (SMP43447); Cardiolipin Biosynthesis CL(a-13:0/18:2(9Z,11Z)/i-13:0/a-13:0) (SMP43448); Cardiolipin Biosynthesis CL(a-13:0/18:2(9Z,11Z)/i-13:0/a-15:0) (SMP43449); Cardiolipin Biosynthesis CL(a-13:0/18:2(9Z,11Z)/i-13:0/a-17:0) (SMP43450); Cardiolipin Biosynthesis CL(a-13:0/18:2(9Z,11Z)/i-13:0/a-21:0) (SMP43451); Cardiolipin Biosynthesis CL(a-13:0/18:2(9Z,11Z)/i-13:0/a-25:0) (SMP43452); Cardiolipin Biosynthesis CL(a-13:0/18:2(9Z,11Z)/i-13:0/i-12:0) (SMP43453); Cardiolipin Biosynthesis CL(a-13:0/18:2(9Z,11Z)/i-13:0/i-13:0) (SMP43454); Cardiolipin Biosynthesis CL(a-13:0/18:2(9Z,11Z)/i-13:0/i-14:0) (SMP43455); Cardiolipin Biosynthesis CL(a-13:0/18:2(9Z,11Z)/i-13:0/i-15:0) (SMP43456); Cardiolipin Biosynthesis CL(a-13:0/18:2(9Z,11Z)/i-13:0/i-16:0) (SMP43457); Cardiolipin Biosynthesis CL(a-13:0/18:2(9Z,11Z)/i-13:0/i-17:0) (SMP43458); Cardiolipin Biosynthesis CL(a-13:0/18:2(9Z,11Z)/i-13:0/i-18:0) (SMP43459); Cardiolipin Biosynthesis CL(a-13:0/18:2(9Z,11Z)/i-13:0/i-19:0) (SMP43460); Cardiolipin Biosynthesis CL(a-13:0/18:2(9Z,11Z)/i-13:0/i-20:0) (SMP43461); Cardiolipin Biosynthesis CL(a-13:0/18:2(9Z,11Z)/i-13:0/i-21:0) (SMP43462); Cardiolipin Biosynthesis CL(a-13:0/18:2(9Z,11Z)/i-13:0/i-22:0) (SMP43463); Cardiolipin Biosynthesis CL(a-13:0/18:2(9Z,11Z)/i-13:0/i-24:0) (SMP43464); Cardiolipin Biosynthesis CL(a-13:0/18:2(9Z,11Z)/i-14:0/18:2(9Z,11Z)) (SMP43465); Cardiolipin Biosynthesis CL(a-13:0/18:2(9Z,11Z)/i-14:0/a-13:0) (SMP43466); Cardiolipin Biosynthesis CL(a-13:0/18:2(9Z,11Z)/i-14:0/a-15:0) (SMP43467); Cardiolipin Biosynthesis CL(a-13:0/18:2(9Z,11Z)/i-14:0/a-17:0) (SMP43468); Cardiolipin Biosynthesis CL(a-13:0/18:2(9Z,11Z)/i-14:0/a-21:0) (SMP43469); Cardiolipin Biosynthesis CL(a-13:0/18:2(9Z,11Z)/i-14:0/a-25:0) (SMP43470); Cardiolipin Biosynthesis CL(a-13:0/18:2(9Z,11Z)/i-14:0/i-12:0) (SMP43471); Cardiolipin Biosynthesis CL(a-13:0/18:2(9Z,11Z)/i-14:0/i-13:0) (SMP43472); Cardiolipin Biosynthesis CL(a-13:0/18:2(9Z,11Z)/i-14:0/i-14:0) (SMP43473); Cardiolipin Biosynthesis CL(a-13:0/18:2(9Z,11Z)/i-14:0/i-15:0) (SMP43474); Cardiolipin Biosynthesis CL(a-13:0/18:2(9Z,11Z)/i-14:0/i-16:0) (SMP43475); Cardiolipin Biosynthesis CL(a-13:0/18:2(9Z,11Z)/i-14:0/i-17:0) (SMP43476); Cardiolipin Biosynthesis CL(a-13:0/18:2(9Z,11Z)/i-14:0/i-18:0) (SMP43477); Cardiolipin Biosynthesis CL(a-13:0/18:2(9Z,11Z)/i-14:0/i-19:0) (SMP43478); Cardiolipin Biosynthesis CL(a-13:0/18:2(9Z,11Z)/i-14:0/i-20:0) (SMP43479); Cardiolipin Biosynthesis CL(a-13:0/18:2(9Z,11Z)/i-14:0/i-21:0) (SMP43480); Cardiolipin Biosynthesis CL(a-13:0/18:2(9Z,11Z)/i-14:0/i-22:0) (SMP43481); Cardiolipin Biosynthesis CL(a-13:0/18:2(9Z,11Z)/i-14:0/i-24:0) (SMP43482)